iHQW-TK (6) (AlCenme1/SM-GSMM-H.walsbyi): Lysine biosynthesis
Organism: an organism or community that the file does not name
4 reactions and 3 genes.
The model file names no subsystems; reactions are grouped by the subsystem or pathway that their identifiers have in BiGG, VMH, KEGG or MetaCyc, so a group may be only a fragment of its pathway.

1. Dihydrodipicolinate reductase (NADH) reversible, EC 1.3.1.26
   2,3-Dihydrodipicolinate + H+ + NADH → NAD+ + 2,3,4,5-Tetrahydrodipicolinate  (cytosol)
   Genes: WP_011570790.1
   MetaNetX MNXR134417

2. L-2,3,4,5-tetrahydrodipicolinate N2-acetyltransferase, EC 2.3.1.-, 2.3.1.89
   Acetyl-CoA + H2O + 2,3,4,5-Tetrahydrodipicolinate ⇌ CoA + N-Acetyl-L-2-amino-6-oxopimelate  (cytosol)
   Genes: WP_011571791.1
   Rhea 13085, 13086; KEGG R04364; MetaNetX MNXR95864

3. E N-acetyl-L,L-diaminopimelate aminotransferase, EC 2.6.1.-
   L-Glutamate + N-Acetyl-L-2-amino-6-oxopimelate ⇌ 2-Oxoglutarate + N6-Acetyl-LL-2,6-diaminoheptanedioate  (cytosol)
   Genes: WP_011572885.1
   Rhea 25315, 25316; KEGG R04467; MetaNetX MNXR95434

4. N-acetyl-L,L-diaminopimelate deacetylase, EC 3.5.1.47
   H2O + N6-Acetyl-LL-2,6-diaminoheptanedioate ⇌ LL-2,6-Diaminoheptanedioate + Acetate  (cytosol)
   Rhea 20405, 20406; KEGG R02733; MetaNetX MNXR97140

Genes: WP_011572885.1, WP_011570790.1, WP_011571791.1